2-Oxocarboxylic acid metabolism - Marinomonas sp. THO17
KEGG pathway math01210
Organism: Marinomonas sp. THO17 (Prokaryotes > Bacteria > other Gammaproteobacteria > Marinomonas)
Genes are placed on KEGG's reference pathway by orthology. The organism may not use every step.
Only part of this genome's gene assignments is listed here.
Class: Pathway map

[Valine/isoleucine biosynthesis, pyruvate => valine / 2-oxobutanoate => isoleucine (module M00019, complete in this genome)]
Step 1: Pyruvate => (S)-2-Acetolactate. (S)-2-Acetolactate + CO2 <=> 2 Pyruvate (R00226, EC 2.2.1.6). Catalysed by acetolactate synthase I/II/III large subunit: THO17_32380; acetolactate synthase I/III small subunit: ilvN (THO17_32390).
Step 2: (S)-2-Acetolactate <=> 3-Hydroxy-3-methyl-2-oxobutanoic acid (R05071, EC 1.1.1.86). Catalysed by ketol-acid reductoisomerase: ilvC (THO17_28340).
Step 3: 3-Hydroxy-3-methyl-2-oxobutanoic acid => (R)-2,3-Dihydroxy-3-methylbutanoate. (R)-2,3-Dihydroxy-3-methylbutanoate + NADP+ <=> 3-Hydroxy-3-methyl-2-oxobutanoic acid + NADPH + H+ (R04440, EC 1.1.1.86). Catalysed by ketol-acid reductoisomerase: ilvC.
  Alternative to steps 2-3: (S)-2-Acetolactate => (R)-2,3-Dihydroxy-3-methylbutanoate. (R)-2,3-Dihydroxy-3-methylbutanoate + NADP+ <=> (S)-2-Acetolactate + NADPH + H+ (R04439, EC 1.1.1.86). Catalysed by ketol-acid reductoisomerase: ilvC.
Step 4: (R)-2,3-Dihydroxy-3-methylbutanoate => 3-Methyl-2-oxobutanoic acid. (R)-2,3-Dihydroxy-3-methylbutanoate <=> 3-Methyl-2-oxobutanoic acid + H2O (R04441, EC 4.2.1.9). Catalysed by dihydroxy-acid dehydratase: ilvD (THO17_16350).
Step 5: 3-Methyl-2-oxobutanoic acid <=> L-Valine. L-Valine + 2-Oxoglutarate <=> 3-Methyl-2-oxobutanoic acid + L-Glutamate (R01214, EC 2.6.1.42). Catalysed by branched-chain amino acid aminotransferase: ilvE (THO17_35470).
Step 6: New starting compound: 2-Oxobutanoate => (S)-2-Aceto-2-hydroxybutanoate. Pyruvate + 2-Oxobutanoate <=> (S)-2-Aceto-2-hydroxybutanoate + CO2 (R08648, EC 2.2.1.6). Catalysed by acetolactate synthase I/II/III large subunit: THO17_32380; acetolactate synthase I/III small subunit: ilvN.
Step 7: (S)-2-Aceto-2-hydroxybutanoate <=> (R)-3-Hydroxy-3-methyl-2-oxopentanoate (R05069, EC 1.1.1.86). Catalysed by ketol-acid reductoisomerase: ilvC.
Step 8: (R)-3-Hydroxy-3-methyl-2-oxopentanoate => (R)-2,3-Dihydroxy-3-methylpentanoate. (R)-2,3-Dihydroxy-3-methylpentanoate + NADP+ <=> (R)-3-Hydroxy-3-methyl-2-oxopentanoate + NADPH + H+ (R05068, EC 1.1.1.86). Catalysed by ketol-acid reductoisomerase: ilvC.
Step 9: (R)-2,3-Dihydroxy-3-methylpentanoate => (S)-3-Methyl-2-oxopentanoic acid. (R)-2,3-Dihydroxy-3-methylpentanoate <=> (S)-3-Methyl-2-oxopentanoic acid + H2O (R05070, EC 4.2.1.9). Catalysed by dihydroxy-acid dehydratase: ilvD.
Step 10: (S)-3-Methyl-2-oxopentanoic acid <=> L-Isoleucine. L-Isoleucine + 2-Oxoglutarate <=> (S)-3-Methyl-2-oxopentanoic acid + L-Glutamate (R02199, EC 2.6.1.42). Catalysed by branched-chain amino acid aminotransferase: ilvE.

[Ornithine biosynthesis, glutamate => ornithine (module M00028, complete in this genome)]
Step 1: L-Glutamate => N-Acetyl-L-glutamate. Acetyl-CoA + L-Glutamate <=> CoA + N-Acetyl-L-glutamate (R00259, EC 2.3.1.1). Catalysed by amino-acid N-acetyltransferase: argA (THO17_30860).
Step 2: N-Acetyl-L-glutamate => N-Acetyl-L-glutamate 5-phosphate. ATP + N-Acetyl-L-glutamate <=> ADP + N-Acetyl-L-glutamate 5-phosphate (R02649, EC 2.7.2.8). Catalysed by acetylglutamate kinase: argB (THO17_27590).
Step 3: N-Acetyl-L-glutamate 5-phosphate => N-Acetyl-L-glutamate 5-semialdehyde. N-Acetyl-L-glutamate 5-semialdehyde + Orthophosphate + NADP+ <=> N-Acetyl-L-glutamate 5-phosphate + NADPH + H+ (R03443, EC 1.2.1.38). Catalysed by N-acetyl-gamma-glutamyl-phosphate reductase: argC (THO17_32470).
Step 4: N-Acetyl-L-glutamate 5-semialdehyde => N-Acetylornithine. Reaction R02283.
Step 5: N-Acetylornithine => L-Ornithine. N-Acetylornithine + H2O <=> Acetate + L-Ornithine (R00669, EC 3.5.1.16). Catalysed by acetylornithine deacetylase: argE (THO17_30870).

[Citrate cycle, first carbon oxidation, oxaloacetate => 2-oxoglutarate (module M00010, complete in this genome)]
Step 1: Oxaloacetate + Acetyl-CoA => Citrate. Citrate + CoA <=> Acetyl-CoA + H2O + Oxaloacetate (R00351, EC 2.3.3.1, 2.3.3.5). Catalysed by citrate synthase: gltA (THO17_09720); 2-methylcitrate synthase: prpC (THO17_29180).
Step 2: Citrate => Isocitrate. Reaction R01325 then R01900 or R01324.
Step 3: Isocitrate => 2-Oxoglutarate. Isocitrate + NADP+ <=> Oxalosuccinate + NADPH + H+ (R01899, EC 1.1.1.42). Catalysed by isocitrate dehydrogenase: THO17_12940. Then: Oxalosuccinate <=> 2-Oxoglutarate + CO2 (R00268, EC 1.1.1.42). Catalysed by isocitrate dehydrogenase: THO17_12940. Alternatively: Isocitrate + NADP+ <=> 2-Oxoglutarate + CO2 + NADPH + H+ (R00267, EC 1.1.1.42). Catalysed by isocitrate dehydrogenase: THO17_12940.

[Leucine biosynthesis, 2-oxoisovalerate => 2-oxoisocaproate (module M00432, complete in this genome)]
Step 1: 3-Methyl-2-oxobutanoic acid + Acetyl-CoA => alpha-Isopropylmalate. alpha-Isopropylmalate + CoA <=> Acetyl-CoA + 3-Methyl-2-oxobutanoic acid + H2O (R01213, EC 2.3.3.13). Catalysed by 2-isopropylmalate synthase: leuA (THO17_05730).
Step 2: alpha-Isopropylmalate => (2R,3S)-3-Isopropylmalate. alpha-Isopropylmalate <=> 2-Isopropylmaleate + H2O (R03968, EC 4.2.1.33). Catalysed by 3-isopropylmalate/(R)-2-methylmalate dehydratase large subunit: leuC (THO17_02810); 3-isopropylmalate/(R)-2-methylmalate dehydratase small subunit: leuD (THO17_02820). Then: (2R,3S)-3-Isopropylmalate <=> 2-Isopropylmaleate + H2O (R04001, EC 4.2.1.33). Catalysed by 3-isopropylmalate/(R)-2-methylmalate dehydratase large subunit: leuC; 3-isopropylmalate/(R)-2-methylmalate dehydratase small subunit: leuD.
Step 3: (2R,3S)-3-Isopropylmalate => 4-Methyl-2-oxopentanoate. (2R,3S)-3-Isopropylmalate + NAD+ <=> (2S)-2-Isopropyl-3-oxosuccinate + NADH + H+ (R04426, EC 1.1.1.85). Catalysed by 3-isopropylmalate dehydrogenase: leuB (THO17_02830). Then: 4-Methyl-2-oxopentanoate + CO2 <=> (2S)-2-Isopropyl-3-oxosuccinate (R01652). Non-enzymatic.

[Ectoine biosynthesis, aspartate => ectoine (module M00033, complete in this genome)]
Step 1: L-Aspartate => 4-Phospho-L-aspartate. ATP + L-Aspartate <=> ADP + 4-Phospho-L-aspartate (R00480, EC 2.7.2.4). Catalysed by aspartate kinase: THO17_16240, THO17_31340.
Step 2: 4-Phospho-L-aspartate => L-Aspartate 4-semialdehyde. L-Aspartate 4-semialdehyde + Orthophosphate + NADP+ <=> 4-Phospho-L-aspartate + NADPH + H+ (R02291, EC 1.2.1.11). Catalysed by aspartate-semialdehyde dehydrogenase: asd (THO17_02840).
Step 3: L-Aspartate 4-semialdehyde => L-2,4-Diaminobutanoate. L-Glutamate + L-Aspartate 4-semialdehyde <=> 2-Oxoglutarate + L-2,4-Diaminobutanoate (R06977, EC 2.6.1.76). Catalysed by diaminobutyrate-2-oxoglutarate transaminase: ectB (THO17_31320).
Step 4: L-2,4-Diaminobutanoate => N(gamma)-Acetyldiaminobutyrate. L-2,4-Diaminobutanoate + Acetyl-CoA <=> N(gamma)-Acetyldiaminobutyrate + CoA (R06978, EC 2.3.1.178). Catalysed by L-2,4-diaminobutyric acid acetyltransferase: ectA (THO17_31310).
Step 5: N(gamma)-Acetyldiaminobutyrate => Ectoine. N(gamma)-Acetyldiaminobutyrate <=> H2O + Ectoine (R06979, EC 4.2.1.108). Catalysed by L-ectoine synthase: THO17_31330.

[Isoleucine biosynthesis, pyruvate => 2-oxobutanoate (module M00535, partly present)]
Step 1: Pyruvate => (R)-2-Methylmalate. Reaction R07399.
Step 2: (R)-2-Methylmalate => 2-Methylmaleate. (R)-2-Methylmalate <=> 2-Methylmaleate + H2O (R03896, EC 4.2.1.35). Catalysed by 3-isopropylmalate/(R)-2-methylmalate dehydratase large subunit: leuC; 3-isopropylmalate/(R)-2-methylmalate dehydratase small subunit: leuD.
Step 3: 2-Methylmaleate => D-erythro-3-Methylmalate. 2-Methylmaleate + H2O <=> D-erythro-3-Methylmalate (R03898, EC 4.2.1.35). Catalysed by 3-isopropylmalate/(R)-2-methylmalate dehydratase large subunit: leuC; 3-isopropylmalate/(R)-2-methylmalate dehydratase small subunit: leuD.
Step 4: D-erythro-3-Methylmalate => 2-Oxobutanoate. 2-Oxobutanoate + CO2 + NADH + H+ <=> D-erythro-3-Methylmalate + NAD+ (R00994, EC 1.1.1.85). Catalysed by 3-isopropylmalate dehydrogenase: leuB.

[Further reactions]
  2-Oxoglutarate => Succinyl-CoA. 2-Oxoglutarate + CoA + NAD+ <=> Succinyl-CoA + CO2 + NADH + H+ (R08549, EC 1.2.1.105). Catalysed by dihydrolipoyl dehydrogenase: lpdA_1 (THO17_09650), lpdA_2 (THO17_22530); 2-oxoglutarate dehydrogenase E2 component (dihydrolipoamide succinyltransferase): odhB (THO17_09660).
  2-Oxoadipate => Glutaryl-CoA. 2-Oxoadipate + CoA + NAD+ <=> Glutaryl-CoA + CO2 + NADH + H+ (R01933, EC 1.2.1.-). Catalysed by dihydrolipoyl dehydrogenase: lpdA_1, lpdA_2; 2-oxoglutarate dehydrogenase E2 component (dihydrolipoamide succinyltransferase): odhB.
  Pyruvate => Acetyl-CoA. Pyruvate + CoA + NAD+ <=> Acetyl-CoA + CO2 + NADH + H+ (R00209, EC 1.2.1.104). Catalysed by pyruvate dehydrogenase E1 component: aceE (THO17_02620); dihydrolipoyl dehydrogenase: lpdA_1, lpdA_2; pyruvate dehydrogenase E2 component (dihydrolipoyllysine-residue acetyltransferase): aceF (THO17_02630).
  3-Methyl-2-oxobutanoic acid => 2-Methylpropanoyl-CoA. 3-Methyl-2-oxobutanoic acid + CoA + NAD+ <=> 2-Methylpropanoyl-CoA + CO2 + NADH + H+ (R01210, EC 1.2.1.25). Catalysed by dihydrolipoyl dehydrogenase: lpdA_1, lpdA_2.
  2-Oxobutanoate <=> (S)-2-Aminobutanoate. (S)-2-Aminobutanoate + 2-Oxoglutarate <=> 2-Oxobutanoate + L-Glutamate (R10991, EC 2.6.1.42). Catalysed by branched-chain amino acid aminotransferase: ilvE.
  (S)-3-Methyl-2-oxopentanoic acid => (S)-2-Methylbutanoyl-CoA. (S)-3-Methyl-2-oxopentanoic acid + CoA + NAD+ <=> (S)-2-Methylbutanoyl-CoA + CO2 + NADH + H+ (R03171, EC 1.2.1.25). Catalysed by dihydrolipoyl dehydrogenase: lpdA_1, lpdA_2.
  alpha-Isopropylmalate => (2R,3S)-3-Isopropylmalate. (2R,3S)-3-Isopropylmalate <=> alpha-Isopropylmalate (R10170, EC 4.2.1.33). Catalysed by 3-isopropylmalate/(R)-2-methylmalate dehydratase large subunit: leuC; 3-isopropylmalate/(R)-2-methylmalate dehydratase small subunit: leuD.
  (2R,3S)-3-Isopropylmalate => 4-Methyl-2-oxopentanoate. (2R,3S)-3-Isopropylmalate + NAD+ <=> 4-Methyl-2-oxopentanoate + CO2 + NADH + H+ (R10052, EC 1.1.1.85). Catalysed by 3-isopropylmalate dehydrogenase: leuB.
  4-Methyl-2-oxopentanoate <=> L-Leucine. L-Leucine + 2-Oxoglutarate <=> 4-Methyl-2-oxopentanoate + L-Glutamate (R01090, EC 2.6.1.42). Catalysed by branched-chain amino acid aminotransferase: ilvE.
  4-Methyl-2-oxopentanoate => 3-Methylbutanoyl-CoA. 4-Methyl-2-oxopentanoate + CoA + NAD+ <=> 3-Methylbutanoyl-CoA + CO2 + NADH + H+ (R01651, EC 1.2.1.25). Catalysed by dihydrolipoyl dehydrogenase: lpdA_1, lpdA_2.
  L-Alanine <=> Pyruvate. L-Alanine + Glyoxylate <=> Pyruvate + Glycine (R00369, EC 2.6.1.44). Catalysed by alanine-glyoxylate transaminase / serine-glyoxylate transaminase / serine-pyruvate transaminase: THO17_00970.
  2-(2'-Methylthio)ethylmalic acid <=> 3-(2'-Methylthio)ethylmalic acid (R08620, EC 4.2.1.170). Catalysed by 3-isopropylmalate/(R)-2-methylmalate dehydratase large subunit: leuC.
  Links 2-Oxo-5-methylthiopentanoic acid and Homomethionine. 2-Oxo-5-methylthiopentanoic acid + L-Amino acid <=> Homomethionine + 2-Oxo acid (R08622, EC 2.6.1.-). Catalysed by branched-chain amino acid aminotransferase: ilvE.
  2-(3'-Methylthio)propylmalic acid <=> 3-(3'-Methylthio)propylmalic acid (R08624, EC 4.2.1.170). Catalysed by 3-isopropylmalate/(R)-2-methylmalate dehydratase large subunit: leuC.
  Links 2-Oxo-6-methylthiohexanoic acid and Dihomomethionine. 2-Oxo-6-methylthiohexanoic acid + L-Amino acid <=> Dihomomethionine + 2-Oxo acid (R08626, EC 2.6.1.-). Catalysed by branched-chain amino acid aminotransferase: ilvE.
  2-(4'-Methylthio)butylmalic acid <=> 3-(4'-Methylthio)butylmalic acid (R08628, EC 4.2.1.170). Catalysed by 3-isopropylmalate/(R)-2-methylmalate dehydratase large subunit: leuC.
  2-(5'-Methylthio)pentylmalic acid <=> 3-(5'-Methylthio)pentylmalic acid (R08634, EC 4.2.1.170). Catalysed by 3-isopropylmalate/(R)-2-methylmalate dehydratase large subunit: leuC.
  2-(6'-Methylthio)hexylmalic acid <=> 3-(6'-Methylthio)hexylmalic acid (R08641, EC 4.2.1.170). Catalysed by 3-isopropylmalate/(R)-2-methylmalate dehydratase large subunit: leuC.
  2-(7'-Methylthio)heptylmalic acid <=> 3-(7'-Methylthio)heptylmalic acid (R08645, EC 4.2.1.170). Catalysed by 3-isopropylmalate/(R)-2-methylmalate dehydratase large subunit: leuC.

[Modules complete in this genome]
  Valine/isoleucine biosynthesis, pyruvate => valine / 2-oxobutanoate => isoleucine (M00019)
  Ornithine biosynthesis, glutamate => ornithine (M00028)
  Ectoine biosynthesis, aspartate => ectoine (M00033)
  Citrate cycle, first carbon oxidation, oxaloacetate => 2-oxoglutarate (M00010)
  Citrate cycle, second carbon oxidation, 2-oxoglutarate => oxaloacetate (M00011)
  Leucine biosynthesis, 2-oxoisovalerate => 2-oxoisocaproate (M00432)
  Pyruvate oxidation, pyruvate => acetyl-CoA (M00307)
